Pathway: O-Antigen nucleotide sugar biosynthesis - Enterococcus faecalis V583
KEGG pathway efa00541
Organism: Enterococcus faecalis V583 (Prokaryotes > Bacteria > Bacilli > Enterococcus)
Projected from a reference pathway through KEGG orthologs, so not all of it need apply to this organism.
Class: Metabolism > Glycan biosynthesis and metabolism

## dTDP-L-Rha biosynthesis, Glc-1P => dTDP-L-Rha (module M00793, complete in this genome)
1) D-Glucose 1-phosphate => dTDP-glucose. dTTP + D-Glucose 1-phosphate <=> Diphosphate + dTDP-glucose (R02328, EC 2.7.7.24). Catalysed by glucose-1-phosphate thymidylyltransferase: rfbA (EF2194).
2) dTDP-glucose => dTDP-4-oxo-6-deoxy-D-glucose. dTDP-glucose <=> dTDP-4-oxo-6-deoxy-D-glucose + H2O (R06513, EC 4.2.1.46). Catalysed by dTDP-glucose 4,6-dehydratase: rfbB (EF2192).
3) dTDP-4-oxo-6-deoxy-D-glucose <=> dTDP-4-dehydro-beta-L-rhamnose (R06514, EC 5.1.3.13). Catalysed by dTDP-4-dehydrorhamnose 3,5-epimerase: rfbC (EF2193).
4) dTDP-4-dehydro-beta-L-rhamnose => dTDP-L-rhamnose. dTDP-L-rhamnose + NADP+ <=> dTDP-4-dehydro-beta-L-rhamnose + NADPH + H+ (R02777, EC 1.1.1.133). Catalysed by dTDP-4-dehydrorhamnose reductase: EF2191.

## Further reactions
- UDP-N-acetyl-alpha-D-glucosamine <=> UDP-N-acetyl-D-mannosamine (R00420, EC 5.1.3.14). Catalysed by UDP-N-acetylglucosamine 2-epimerase (non-hydrolysing): EF2917.
- D-Glucose 1-phosphate <=> UDP-glucose. UTP + D-Glucose 1-phosphate <=> Diphosphate + UDP-glucose (R00289, EC 2.7.7.9). Catalysed by UTP--glucose-1-phosphate uridylyltransferase: galU (EF1746).
- N-Acetyl-alpha-D-glucosamine 1-phosphate => UDP-N-acetyl-alpha-D-glucosamine. UTP + N-Acetyl-alpha-D-glucosamine 1-phosphate <=> Diphosphate + UDP-N-acetyl-alpha-D-glucosamine (R00416, EC 2.7.7.23). Catalysed by bifunctional UDP-N-acetylglucosamine pyrophosphorylase / glucosamine-1-phosphate N-acetyltransferase: glmU (EF0059).

## Modules complete in this genome
- dTDP-L-Rha biosynthesis, Glc-1P => dTDP-L-Rha (M00793)
